iFF708_fixed (Doeme/ISB18), a genome-scale metabolic model of Saccharomyces cerevisiae S288C: subsystems with one or two reactions
The model file names no subsystems; reactions are grouped by the subsystem or pathway that their identifiers have in BiGG, VMH, KEGG or MetaCyc, so a group may be only a fragment of its pathway.

Nucleotide Salvage Pathway
- ADP_C10H15N5O10P2 + phosphoenolpyruvate_C3H5O6P -> ATP_C10H16N5O13P3 + pyruvate_C3H4O3 in the cytosol. Pyruvate kinase 2 (EC 2.7.1.40), encoded by PYK2 [YOR347C].
- 3',5'-cyclic AMP_C10H12N5O6P -> AMP_C10H14N5O7P in the cytosol. 3',5'-cyclic-nucleotide phosphodiesterase 1 (EC 3.1.4.17, 3.1.4.53), encoded by PDE1 [YGL248W].

Citric Acid Cycle
- malate_C4H6O5 + NAD(+)_C21H27N7O14P2 <-> NADH_C21H29N7O14P2 + oxaloacetate_C4H4O5 in the cytosol. Malate dehydrogenase, peroxisomal, encoded by MDH3 [YDL078C].
- malate_C4H6O5 + NAD(+)_C21H27N7O14P2 <-> NADH_C21H29N7O14P2 + oxaloacetate_C4H4O5 in the cytosol. Malate dehydrogenase, cytoplasmic, encoded by MDH2 [YOL126C].

Pentose phosphate pathway
- 6-phospho-D-gluconate_C6H13O10P + NADP(+)_C21H28N7O17P3 -> CO2_CO2 + D-ribulose 5-phosphate_C5H11O8P + NADPH_C21H30N7O17P3 in the cytosol. 6-phosphogluconate dehydrogenase, decarboxylating 2, encoded by GND2 [YGR256W].

Fructose and mannose metabolism
- ATP_C10H16N5O13P3 + beta-D-fructofuranose 6-phosphate_C6H13O9P -> ADP_C10H15N5O10P2 + D-fructose 2,6-bisphosphate_C6H14O12P2 in the cytosol. 6-phosphofructo-2-kinase 1 (EC 2.7.1.105), encoded by PFK26 [YIL107C].
- D-fructose 2,6-bisphosphate_C6H14O12P2 -> beta-D-fructofuranose 6-phosphate_C6H13O9P + phosphate_H3O4P in the cytosol. Fructose-2,6-bisphosphatase (EC 3.1.3.46), encoded by FBP26 [YJL155C].

Propanoate metabolism
- acetate_C2H4O2 + ATP_C10H16N5O13P3 + coenzyme A_C21H36N7O16P3S -> acetyl-CoA_C23H38N7O17P3S + AMP_C10H14N5O7P + diphosphate_H4O7P2 in the cytosol. Acetyl-coenzyme A synthetase 2 (EC 6.2.1.17), encoded by ACS2 [YLR153C].

Anaplerotic Reactions
- diphosphate_H4O7P2 -> 2 phosphate_H3O4P in the mitochondria. Inorganic pyrophosphatase, mitochondrial (EC 3.6.1.25), encoded by PPA2 [YMR267W].

Nucleotide Metabolism
- AMP_C10H14N5O7P + ATP_C10H16N5O13P3 <-> 2 ADP_C10H15N5O10P2 in the mitochondria. Adenylate kinase 2, encoded by ADK2 [YER170W].

Nitrogen metabolism
- NADPH_C21H30N7O17P3 + NH3_H3N + 2-oxoglutarate_C5H6O5 -> L-glutamate_C5H9NO4 + NADP(+)_C21H28N7O17P3 in the cytosol. NADP-specific glutamate dehydrogenase 1 (EC 1.4.1.2, 1.4.1.3, 1.4.1.4), encoded by GDH1 [YOR375C].

Valine, leucine, and isoleucine metabolism
- NAD(+)_C21H27N7O14P2 + 2-isopropylmalate_C7H12O5 -> CO2_CO2 + NADH_C21H29N7O14P2 + (2S)-2-isopropyl-3-oxosuccinate_C7H10O5 in the cytosol. 3-isopropylmalate dehydrogenase, encoded by LEU2 [YCL018W].